Alanine and Aspartate Metabolism in Streptococcus salivarius JIM8777
Subsystem of Streptococcus salivarius JIM8777 (Bhagyasri20/ScRNA_seq), a genome-scale metabolic model of Streptococcus salivarius JIM8777. It holds 8 reactions and 8 genes.
The model file names no subsystems; reactions are grouped by the subsystem or pathway that their identifiers have in BiGG, VMH, KEGG or MetaCyc, so a group may be only a fragment of its pathway.

reaction | equation | compartment | EC | gene rule | PMID
ALATA_L: L-Alanine Transaminase | 2-Oxoglutarate + L-alanine <-> L-glutamate + Pyruvate | cytosol | 2.6.1.2 | 347253.5.1582.peg | -
ASPTA: Aspartate Transaminase | 2-Oxoglutarate + L-aspartate <-> L-glutamate + Oxaloacetate | cytosol | 2.6.1.1 | 347253.5.1117.peg or 347253.5.1431.peg | -
NACASPAH: N-Acetyl-L-Aspartate Amidohydrolase | H2O + N-acetyl-L-aspartate(2-) -> Acetate + L-aspartate | cytosol | 3.5.1.14, 3.5.1.15 | g.26457.CDS.1683 | -
ASNS2: Asparagine synthetase | L-aspartate + ATP-energy + Ammonium -> AMP + L-asparagine + H+ + Diphosphate | cytosol | 6.3.1.1, 6.3.5.4 | 347253.5.300.peg | -
r0127: L-Asparagine Amidohydrolase / Cyanoamino Acid Metabolism / Nitrogen Metabolism Ec:3.5.1.1 Ec:3.5.1.38 | L-asparagine + H2O -> L-aspartate + Ammonium | cytosol | - | 347253.5.1659_15.peg | -
ASPT: L-aspartase | L-aspartate -> Fumarate + Ammonium | cytosol | 4.3.1.1 | 347253.5.peg.301 | -
ALAR: Alanine Racemase | L-alanine <-> D-alanine | cytosol | 5.1.1.1 | 347253.5.1665.peg | -
ALAALA: D-alanine--D-alanine ligase (EC 6.3.2.4) | 2 D-alanine + ATP-energy -> ADP + D-Alanyl-D-alanine + H+ + phosphate | cytosol | - | - | -